# Cardiolipin Biosynthesis CL(i-12:0/a-17:0/20:0/23:0) (SMP0419646)

Organism: Mus musculus
Category: Metabolite Pathway / Metabolic

## Summary
Cardiolipin (CL) is an important component of the inner mitochondrial membrane where it constitutes about 20% of the total lipid composition. It is essential for the optimal function of numerous enzymes that are involved in mitochondrial energy metabolism (Wikipedia). Cardiolipin biosynthesis occurs mainly in the mitochondria, but there also exists an alternative synthesis route for CDP-diacylglycerol that takes place in the endoplasmic reticulum. This second route may supplement this pathway. All membrane-localized enzymes are coloured dark green in the image. First, dihydroxyacetone phosphate (or glycerone phosphate) from glycolysis is used by the cytosolic enzyme glycerol-3-phosphate dehydrogenase [NAD(+)] to synthesize sn-glycerol 3-phosphate. Second, the mitochondrial outer membrane enzyme glycerol-3-phosphate acyltransferase esterifies an acyl-group to the sn-1 position of sn-glycerol 3-phosphate to form 1-acyl-sn-glycerol 3-phosphate (lysophosphatidic acid or LPA). Third, the enzyme 1-acyl-sn-glycerol-3-phosphate acyltransferase converts LPA into phosphatidic acid (PA or 1,2-diacyl-sn-glycerol 3-phosphate) by esterifying an acyl-group to the sn-2 position of the glycerol backbone. PA is then transferred to the inner mitochondrial membrane to continue cardiolipin synthesis. Fourth, magnesium-dependent phosphatidate cytidylyltransferase catalyzes the conversion of PA into CDP-diacylglycerol. Fifth, CDP-diacylglycerol--glycerol-3-phosphate 3-phosphatidyltransferase synthesizes phosphatidylglycerophosphate (PGP). Sixth, phosphatidylglycerophosphatase and protein-tyrosine phosphatase dephosphorylates PGP to form phosphatidylglycerol (PG). Last, cardiolipin synthase catalyzes the synthesis of cardiolipin by transferring a phosphatidyl group from a second CDP-diacylglycerol to PG. It requires a divalent metal cation cofactor.

## Proteins
Glycerol-3-phosphate dehydrogenase [NAD(+)], cytoplasmic (Gpd1, P13707); Glycerol-3-phosphate dehydrogenase [NAD(+)], cytoplasmic (Gpd1, Q5DTS5); 1-Acyl-sn-glycerol-3-phosphate acyltransferase epsilon (Agpat5, Q9D1E8); 1-acyl-sn-glycerol-3-phosphate acyltransferase epsilon (Agpat5, Q8CGN6); Phosphatidate cytidylyltransferase 2 (Cds2, Q99L43); Phosphatidate cytidylyltransferase 2 (Cds2, Q6NSU1); CDP-diacylglycerol--glycerol-3-phosphate 3-phosphatidyltransferase, mitochondrial (Pgs1, Q8BHF7); CDP-diacylglycerol--glycerol-3-phosphate 3-phosphatidyltransferase, mitochondrial (Pgs1, Q8R4R7); Phosphatidylglycerophosphatase and protein-tyrosine phosphatase 1 (Ptpmt1, Q66GT5); Phosphatidylglycerophosphatase and protein-tyrosine phosphatase 1 (Ptpmt1, Q9D622); Glycerol-3-phosphate acyltransferase; Cardiolipin synthase

## Genes in the diagram
Gpam, Crls1

## Metabolites
Anteisoheptadecanoyl-CoA; CDP-DG(i-12:0/a-17:0); Coenzyme A; Cytidine monophosphate; Cytidine triphosphate; Dihydroxyacetone phosphate; Glycerol 3-phosphate; Hydrogen Ion; Isododecanoyl-CoA; LysoPA(i-12:0/0:0); NAD; NADH; PA(i-12:0/a-17:0); PG(16:0/16:0); PGP(i-12:0/a-17:0); Phosphate; Pyrophosphate; Water

## Reactions among these elements
1. Dihydroxyacetone phosphate + NADH => Glycerol 3-phosphate + NAD; enzyme: Glycerol-3-phosphate dehydrogenase [NAD(+)], cytoplasmic (Gpd1)
2. Isododecanoyl-CoA + Glycerol 3-phosphate => Coenzyme A + LysoPA(i-12:0/0:0); enzyme: Glycerol-3-phosphate acyltransferase
3. LysoPA(i-12:0/0:0) + Anteisoheptadecanoyl-CoA => PA(i-12:0/a-17:0) + Coenzyme A; enzyme: 1-Acyl-sn-glycerol-3-phosphate acyltransferase epsilon
4. Cytidine triphosphate + PA(i-12:0/a-17:0) => Pyrophosphate + CDP-DG(i-12:0/a-17:0); enzyme: Phosphatidate cytidylyltransferase 2
5. CDP-DG(i-12:0/a-17:0) + Glycerol 3-phosphate => PGP(i-12:0/a-17:0) + Cytidine monophosphate; enzyme: CDP-diacylglycerol--glycerol-3-phosphate 3-phosphatidyltransferase, mitochondrial

## References
PMID 3027100, PMID 3755721, PMID 3015943, PMID 1721057, PMID 16682971, PMID 16141072